One subsystem of Path2Models BMID000000141216, a genome-scale metabolic model of Sulfurimonas denitrificans (strain ATCC 33889 / DSM 1251): 1 reaction and 1 gene.
The model assigns no subsystems; reactions are grouped by the KEGG pathway of their KEGG reaction, so a group may be only a fragment of its pathway. Arrows are two-way because the pipeline did not curate directions.

reaction | equation | compartment | EC | gene rule | PMID
R05976_c | Dolichyl diphosphate + MNXM9288 <=> Protein asparagine + MNXM9308 | intracellular | 2.4.99.18 | Suden_1474 | -

Subsystem: N-Glycan biosynthesis